# Cardiolipin Biosynthesis CL(16:1(8Z)/18:1(8Z)/20:4(5Z,8Z,11Z,14Z)/16:1(8Z)) (SMP0283634)

Organism: Mus musculus
Category: Metabolite Pathway / Metabolic
Propagated by homology from SMP0209310

## Description
Cardiolipin (CL) is an important component of the inner mitochondrial membrane where it constitutes about 20% of the total lipid composition. It is essential for the optimal function of numerous enzymes that are involved in mitochondrial energy metabolism (Wikipedia). Cardiolipin biosynthesis occurs mainly in the mitochondria, but there also exists an alternative synthesis route for CDP-diacylglycerol that takes place in the endoplasmic reticulum. This second route may supplement this pathway. All membrane-localized enzymes are coloured dark green in the image. First, dihydroxyacetone phosphate (or glycerone phosphate) from glycolysis is used by the cytosolic enzyme glycerol-3-phosphate dehydrogenase [NAD(+)] to synthesize sn-glycerol 3-phosphate. Second, the mitochondrial outer membrane enzyme glycerol-3-phosphate acyltransferase esterifies an acyl-group to the sn-1 position of sn-glycerol 3-phosphate to form 1-acyl-sn-glycerol 3-phosphate (lysophosphatidic acid or LPA). Third, the enzyme 1-acyl-sn-glycerol-3-phosphate acyltransferase converts LPA into phosphatidic acid (PA or 1,2-diacyl-sn-glycerol 3-phosphate) by esterifying an acyl-group to the sn-2 position of the glycerol backbone. PA is then transferred to the inner mitochondrial membrane to continue cardiolipin synthesis. Fourth, magnesium-dependent phosphatidate cytidylyltransferase catalyzes the conversion of PA into CDP-diacylglycerol. Fifth, CDP-diacylglycerol--glycerol-3-phosphate 3-phosphatidyltransferase synthesizes phosphatidylglycerophosphate (PGP). Sixth, phosphatidylglycerophosphatase and protein-tyrosine phosphatase dephosphorylates PGP to form phosphatidylglycerol (PG). Last, cardiolipin synthase catalyzes the synthesis of cardiolipin by transferring a phosphatidyl group from a second CDP-diacylglycerol to PG. It requires a divalent metal cation cofactor.

## References
PMID 3027100, PMID 3755721, PMID 3015943, PMID 1721057, PMID 16682971, PMID 16141072